One subsystem of . (ModelSEED/MicrobiomeNotebooks), a genome-scale metabolic model of Bacteroides rodentium: 14 reactions and 16 genes.
The model file names no subsystems; reactions are grouped by the subsystem or pathway that their identifiers have in BiGG, VMH, KEGG or MetaCyc, so a group may be only a fragment of its pathway.

reaction | equation | compartment | EC | gene rule | PMID
N-Acetylneuraminate pyruvate-lyase (N-acetyl-D-mannosamine-forming) | Neu5Ac ⇌ Pyruvate + N-Acetyl-D-mannosamine | cytosol | 2.7.1.59, 4.1.3.3, 4.2.1.66 | JCDIFE_14340 | -
N-acetyl-D-glucosamine 2-epimerase | N-Acetyl-D-glucosamine ⇌ N-Acetyl-D-mannosamine | cytosol | 2.7.1.59, 5.1.3.8 | JCDIFE_03805 or JCDIFE_03840 | -
N-acetylmuramate 6-phosphate hydro-lyase (N-acetyl-D-glucosamine 6-phosphate forming) | H2O + MurNAc 6-phosphate ⇌ H+ + D-Lactate + N-Acetyl-D-glucosamine 6-phosphate | cytosol | 4.2.1.126 | JCDIFE_02200 | -
UDP-N-acetylmuramate:NADP+ oxidoreductase | NADP + UDP-MurNAc ⇌ NADPH + H+ + UDP-N-acetylglucosamine enolpyruvate | cytosol | 1.1.1.158, 1.3.1.98 | JCDIFE_17205 or JCDIFE_17205 | -
chitobiose N-acetylglucosaminohydrolase | H2O + Chitobiose → 2 N-Acetyl-D-glucosamine | cytosol | 3.2.1.52 | JCDIFE_06980 or JCDIFE_10620 | -
D-Glucosamine 1-phosphate 1,6-phosphomutase | D-Glucosamine1-phosphate ⇌ D-Glucosamine phosphate | cytosol | 5.4.2.10 | JCDIFE_00360 | -
D-glucosamine-6-phosphate aminohydrolase (ketol isomerizing) | H2O + D-Glucosamine phosphate → NH3 + D-fructose-6-phosphate | cytosol | 3.5.99.6 | JCDIFE_08975 or JCDIFE_09960 or JCDIFE_10395 or JCDIFE_18845 | -
Acetyl-CoA:D-glucosamine-1-phosphate N-acetyltransferase | Acetyl-CoA + D-Glucosamine1-phosphate → N-Acetyl-D-glucosamine1-phosphate + CoA + H+ | cytosol | 2.3.1.157 | - | -
UTP:N-acetyl-alpha-D-glucosamine-1-phosphate uridylyltransferase | UTP + N-Acetyl-D-glucosamine1-phosphate → PPi + UDP-N-acetylglucosamine | cytosol | 2.7.7.23 | - | -
UDP-N-acetyl-D-glucosamine 2-epimerase | H2O + UDP-N-acetylglucosamine → UDP + N-Acetyl-D-mannosamine | cytosol | 3.2.1.183, 5.1.3.14 | JCDIFE_13450 or JCDIFE_16105 | -
UDP-N-acetyl-D-glucosamine 2-epimerase | UDP-N-acetylglucosamine ⇌ UDP-N-acetyl-D-mannosamine | cytosol | 5.1.3.14 | JCDIFE_13450 or JCDIFE_16105 | -
Phosphoenolpyruvate:UDP-N-acetyl-D-glucosamine 1-carboxyvinyl-transferase | UDP-N-acetylglucosamine + Phosphoenolpyruvate → Phosphate + UDP-N-acetylglucosamine enolpyruvate | cytosol | 2.5.1.7 | JCDIFE_10560 | -
UDP-N-acetyl-D-glucosamine:NAD+ 6-oxidoreductase | H2O + 2 NAD + UDP-N-acetylglucosamine ⇌ 2 NADH + 3 H+ + UDP-N-acetyl-D-glucosaminouronate | cytosol | 1.1.1.136 | JCDIFE_12320 | -
UDP-N-acetyl-D-glucosamine 4-epimerase | UDP-N-acetylglucosamine → UDP-N-acetyl-D-galactosamine | cytosol | 5.1.3.2, 5.1.3.7 | - | -

Subsystem: Amino sugar and nucleotide sugar metabolism